Model Exported from COBRA Toolbox (turnbaughlab/2022_Elenta_metabolicReconstructions): NAD metabolism
Organism: an organism or community that the file does not name
13 reactions and 20 genes.

1. NAD Kinase (NADK), EC 2.7.1.23
   ATP + NAD+ -> ADP + H+ + NADP+  (cytoplasm)
   Genes: Eggerthella_lenta_ATCC25559.CDS.1438 or Eggerthella_lenta_ATCC25559.CDS.1438_CDS

2. NAD kinase (dTTP) (NADK2), EC 2.7.1.23
   dTTP + NAD+ -> dTDP + H+ + NADP+  (cytoplasm)
   Genes: Eggerthella_lenta_ATCC25559.CDS.1438 or Eggerthella_lenta_ATCC25559.CDS.1438_CDS

3. nicotinamide-nucleotide adenylyltransferase (NMNAT), EC 2.7.7.1, 2.7.7.18
   ATP + H+ + NMN -> NAD+ + Diphosphate  (cytoplasm)
   Genes: Eggerthella_lenta_ATCC25559.CDS.1683_CDS or Eggerthella_lenta_ATCC25559.CDS.1683

4. NMN phosphatase (NMNPH)
   ADP + H+ + NMN -> ATP + N-Ribosylnicotinamide  (cytoplasm)
   Genes: Eggerthella_lenta_ATCC25559.CDS.3074 or Eggerthella_lenta_ATCC25559.CDS.3074_CDS

5. Purine-Nucleoside Phosphorylase (PNP), EC 2.4.2, 2.4.2.1
   phosphate + N-Ribosylnicotinamide <-> H+ + Nicotinamide + alpha-D-Ribose 1-phosphate  (cytoplasm)
   Genes: Eggerthella_lenta_ATCC25559.CDS.2424_CDS or Eggerthella_lenta_ATCC25559.CDS.2424

6. nicotinamidase (NNAM), EC 3.5.1.19
   H2O + Nicotinamide -> Nicotinate + Ammonium  (cytoplasm)
   Genes: Eggerthella_lenta_ATCC25559.CDS.947_CDS or Eggerthella_lenta_ATCC25559.CDS.947 or Eggerthella_lenta_ATCC25559.CDS.1837 or Eggerthella_lenta_ATCC25559.CDS.1837_CDS

7. NAPRTase (NAPRT), EC 2.4.2.11
   H+ + Nicotinate + 5-Phospho-alpha-D-ribose 1-diphosphate -> Nicotinate D-ribonucleotide + Diphosphate  (cytoplasm)
   Genes: Eggerthella_lenta_ATCC25559.CDS.3017 or Eggerthella_lenta_ATCC25559.CDS.3017_CDS

8. Nicotinate-Nucleotide Adenylyltransferase (NNATr), EC 2.7.7.1, 2.7.7.18
   ATP + H+ + Nicotinate D-ribonucleotide -> Deamino-NAD+ + Diphosphate  (cytoplasm)
   Genes: Eggerthella_lenta_ATCC25559.CDS.1683_CDS or Eggerthella_lenta_ATCC25559.CDS.1683 or Eggerthella_lenta_ATCC25559.CDS.1683_CDS or Eggerthella_lenta_ATCC25559.CDS.1683

9. NAD synthase (nh3) (NADS1), EC 6.3.1.5, 6.3.5.1
   ATP + Deamino-NAD+ + Ammonium -> AMP + H+ + NAD+ + Diphosphate  (cytoplasm)
   Genes: Eggerthella_lenta_ATCC25559.CDS.3208 or Eggerthella_lenta_ATCC25559.CDS.3208_CDS

10. Nicotinate-nucleotide dimethylbenzimidazole phosphoribosyltransferase (NNDMBRT), EC 2.4.2.21
   5,6-Dimethylbenzimidazole + Nicotinate D-ribonucleotide -> N1-(5-Phospho-alpha-D-ribosyl)-5,6-dimethylbenzimidazole + H+ + Nicotinate  (cytoplasm)

11. nucleotide phosphatase (NP1_r), EC 2.4.2.1
   H+ + Nicotinate + alpha-D-Ribose 1-phosphate <-> Nicotinate D-ribonucleoside + phosphate  (cytoplasm)
   Genes: Eggerthella_lenta_ATCC25559.CDS.2424 or Eggerthella_lenta_ATCC25559.CDS.2424_CDS

12. Nicotinate D-Ribonucleotide Phosphohydrolase (NT5C), EC 3.1.3.-, 3.1.3.5
   H2O + Nicotinate D-ribonucleotide -> Nicotinate D-ribonucleoside + phosphate  (cytoplasm)
   Genes: Eggerthella_lenta_ATCC25559.CDS.1857_CDS or Eggerthella_lenta_ATCC25559.CDS.1857

13. Nicotinate-Nucleotide Diphosphorylase (Carboxylating) (NNDPR), EC 2.4.2.19
   2 H+ + 5-Phospho-alpha-D-ribose 1-diphosphate + quinolinate(2-) -> CO2 + Nicotinate D-ribonucleotide + Diphosphate  (cytoplasm)
   Genes: Eggerthella_lenta_ATCC25559.CDS.3286 or Eggerthella_lenta_ATCC25559.CDS.3286_CDS

Genes: Eggerthella_lenta_ATCC25559.CDS.1438, Eggerthella_lenta_ATCC25559.CDS.1438_CDS, Eggerthella_lenta_ATCC25559.CDS.3208, Eggerthella_lenta_ATCC25559.CDS.3208_CDS, Eggerthella_lenta_ATCC25559.CDS.3017, Eggerthella_lenta_ATCC25559.CDS.3017_CDS, Eggerthella_lenta_ATCC25559.CDS.1683_CDS, Eggerthella_lenta_ATCC25559.CDS.1683, Eggerthella_lenta_ATCC25559.CDS.3074, Eggerthella_lenta_ATCC25559.CDS.3074_CDS, Eggerthella_lenta_ATCC25559.CDS.947_CDS, Eggerthella_lenta_ATCC25559.CDS.947, Eggerthella_lenta_ATCC25559.CDS.1837, Eggerthella_lenta_ATCC25559.CDS.1837_CDS, Eggerthella_lenta_ATCC25559.CDS.3286, Eggerthella_lenta_ATCC25559.CDS.3286_CDS, Eggerthella_lenta_ATCC25559.CDS.2424, Eggerthella_lenta_ATCC25559.CDS.2424_CDS, Eggerthella_lenta_ATCC25559.CDS.1857_CDS, Eggerthella_lenta_ATCC25559.CDS.1857